Ascorbate and aldarate metabolism in Salmonella enterica subsp enterica serovar Enteritidis str SE10
Subsystem of AGORA2 Salmonella enterica subsp enterica serovar Enteritidis str SE10, a genome-scale metabolic model of Salmonella enterica subsp enterica serovar Enteritidis str SE10, version 2.01. It holds 9 reactions and 16 genes.

1. 2-Dehydro-3-deoxy-L-arabinonate hydro-lyase, EC 4.2.1.43
   2-Dehydro-3-deoxy-L-pentonate => 2,5-Dioxopentanoate + H2O  (cytosol)
   Genes: SEE10_RS42165 or WP_000048160.1

2. L-ascorbate 6-phosphate lactonase, EC 3.1.1.-
   L-ascorbate-6-phosphate + H2O => 3-keto-L-gulonate-6-phosphate + H+  (cytosol)
   Genes: SEE10_RS26780

3. galactarate dehydratase, EC 4.2.1.42
   D-Galactarate => 5-Dehydro-4-deoxy-D-glucarate + H2O  (cytosol)
   Genes: (SEE10_RS31870 or WP_000739136.1) or (WP_000697846.1 or SEE10_RS42110 or SEE10_RS32890 or WP_000822143.1 or SEE10_RS42065)

4. 5-Dehydro-4-deoxy-D-glucarate hydro-lyase (decarboxylating), irreversible
   5-Dehydro-4-deoxy-D-glucarate + H+ => 2,5-Dioxopentanoate + CO2 + H2O  (cytosol)
   Genes: WP_000565913.1

5. 5-dehydro-4-deoxyglucarate aldolase, EC 4.1.2.20
   5-Dehydro-4-deoxy-D-glucarate => 2-Hydroxy-3-oxopropanoate + Pyruvate  (cytosol)
   Genes: SEE10_RS31865

6. 2-dehydro-3-deoxyglucarate aldolase (EC 4.1.2.20)
   2-Hydroxy-3-oxopropanoate + Pyruvate <=> 2-Dehydro-3-deoxy-D-glucarate  (cytosol)
   Genes: SEE10_RS31865

7. glucarate dehydratase, EC 4.2.1.40
   D-glucarate(2-) => 5-Dehydro-4-deoxy-D-glucarate + H2O  (cytosol)
   Genes: WP_071527107.1 or SEE10_RS24990 or WP_000107113.1

8. D-glucarate hydro-lyase, EC 4.2.1.40
   D-glucarate(2-) => 2-Dehydro-3-deoxy-D-glucarate + H2O  (cytosol)
   Genes: WP_000107113.1 or WP_071527107.1 or SEE10_RS24990

9. L-Gulono-1,4-lactone lactonohydrolase
   L-gulono-1,4-lactone + H2O <=> L-gulonate + H+  (cytosol)
   Genes: WP_000560527.1